One subsystem of 1302.322 (emmamglass/ProbioticsAndWomensHealth), a genome-scale metabolic model of Streptococcus gordonii: 6 reactions and 7 genes.
The model file names no subsystems; reactions are grouped by the subsystem or pathway that their identifiers have in BiGG, VMH, KEGG or MetaCyc, so a group may be only a fragment of its pathway.
Identifiers like sob:CSE16_08175 are KEGG genes, often of other species, which seem to stand in for this genome's matching genes.

1. 4-Carboxymethylbut-3-en-4-olide enol-lactonohydrolase, EC 3.1.1.24
   3-oxoadipate-enol-lactone + H2O ⇌ 3-Oxoadipate + H+  (cytosol)
   Genes: sob:CSE16_08175 or amyy:YIM_28625 or sphp:LH20_03890 or fsu:Fisuc_1824

2. benzoate 1,2-dioxygenase, EC 1.14.12.10
   NADH + O2 + H+ + Benzoate → cis-1,2-dihydroxybenzoate + NAD  (cytosol)
   Genes: rot:FIV09_19525

3. rxn03898, EC 1.14.12.10
   NADPH + O2 + H+ + Benzoate → NADP + cis-1,2-dihydroxybenzoate  (cytosol)
   Genes: rot:FIV09_19525

4. Catechol:oxygen 2,3-oxidoreductase(decyclizing), EC 1.13.11.2
   Catechol + O2 → 2-Hydroxymuconic semialdehyde + H+  (cytosol)
   Genes: ssa:SSA_1584

5. 2,3-dihydroxybenzenesulfonate 2,3-dioxygenase, EC 1.13.11.2
   3-Sulfocatechol + H2O + O2 → 2 H+ + Sulfite + 2-Hydroxymuconate  (cytosol)
   Genes: ssa:SSA_1584

6. 4-oxalocrotonate tautomerase, EC 5.3.2.-, 5.3.2.6
   2-Hydroxymuconate ⇌ 4-Oxalocrotonate  (cytosol)
   Genes: spn:SP_1017

Subsystem: Benzoate degradation